A KEGG organism pathway
Organism: Streptomyces aurantiacus (Prokaryotes > Bacteria > Actinomycetota > Streptomyces) (part 3 of 4)
The steps and any description are KEGG's general ones. This genome's genes are matched to them by orthology.

[Further reactions]
* Ultra-long-chain mono-unsaturated trans-2-enoyl-[acyl-carrier protein] <=> Ultra-long-chain mono-unsaturated acyl-[acyl-carrier protein]. Ultra-long-chain mono-unsaturated acyl-[acyl-carrier protein] + NAD+ <=> Ultra-long-chain mono-unsaturated trans-2-enoyl-[acyl-carrier protein] + NADH + H+ (R13269, EC 1.3.1.118). Catalysed by meromycolic acid enoyl-[acyl-carrier protein] reductase: GCM10017557_64480.
* Ultra-long-chain di-unsaturated trans-2-enoyl-[acyl-carrier protein] <=> Ultra-long-chain di-unsaturated acyl-[acyl-carrier protein]. Ultra-long-chain di-unsaturated acyl-[acyl-carrier protein] + NAD+ <=> Ultra-long-chain di-unsaturated trans-2-enoyl-[acyl-carrier protein] + NADH + H+ (R13273, EC 1.3.1.118). Catalysed by meromycolic acid enoyl-[acyl-carrier protein] reductase: GCM10017557_64480.
* Propanoyl-CoA + Malonyl-CoA <=> 3,5,7,9,11,13,15,17,19-Nonaoxo-henicosanoyl-[acp]. Propanoyl-CoA + 9 Malonyl-CoA + Acyl-carrier protein <=> 3,5,7,9,11,13,15,17,19-Nonaoxo-henicosanoyl-[acp] + 9 CO2 + 9 CoA (R06644, EC 2.3.1.-). Catalysed by minimal PKS ketosynthase (KS/KS alpha): fabF; minimal PKS chain-length factor (CLF/KS beta): GCM10017557_73760; minimal PKS acyl carrier protein: GCM10017557_73770.
* 7,9,12-Decaketide intermediate 6 <=> 12-Deoxyaklanonic acid (R09326). Catalysed by cyclase: GCM10017557_73870.
* Acetyl-CoA <=> Malonyl-CoA. ATP + Acetyl-CoA + HCO3- <=> ADP + Orthophosphate + Malonyl-CoA (R00742, EC 6.4.1.2). Catalysed by acetyl-CoA carboxylase, biotin carboxylase subunit: GCM10017557_73800; acetyl-CoA carboxylase biotin carboxyl carrier protein: GCM10017557_73790; acetyl-CoA/propionyl-CoA/long-chain acyl-CoA carboxylase, biotin carboxylase, biotin carboxyl carrier protein: GCM10017557_29670.
* Acetaldehyde <=> Acetate. Acetaldehyde + NAD+ + H2O <=> Acetate + NADH + H+ (R00710, EC 1.2.1.3). Catalysed by aldehyde dehydrogenase (NAD+): GCM10017557_00500, GCM10017557_29770, GCM10017557_46320, GCM10017557_58430, GCM10017557_65640.
* Acetate <=> Acetyl-CoA. ATP + Acetate + CoA <=> AMP + Diphosphate + Acetyl-CoA (R00235, EC 6.2.1.1). Catalysed by acetyl-CoA synthetase: GCM10017557_15740, acsA (GCM10017557_45490).
* Propanoyl-CoA + Acetyl-CoA <=> 2-Methylacetoacetyl-CoA. Propanoyl-CoA + Acetyl-CoA <=> CoA + 2-Methylacetoacetyl-CoA (R00927, EC 2.3.1.16). Catalysed by acetyl-CoA acyltransferase: fadA5, atoB, GCM10017557_18260.
* cis-beta-D-Glucosyl-2-hydroxycinnamate <=> cis-2-Hydroxycinnamate. cis-beta-D-Glucosyl-2-hydroxycinnamate + H2O <=> cis-2-Hydroxycinnamate + D-Glucose (R04998, EC 3.2.1.21). Catalysed by beta-glucosidase: GCM10017557_23460, GCM10017557_57490, GCM10017557_70690, GCM10017557_79340; beta-glucosidase: GCM10017557_08270, GCM10017557_52790, GCM10017557_56070, GCM10017557_79230.
* Acetaldehyde <=> Acetate. Acetaldehyde + NADP+ + H2O <=> Acetate + NADPH + H+ (R00711, EC 1.2.1.-). Catalysed by aldehyde dehydrogenase: GCM10017557_72770.
* Malonyl-CoA <=> Dodecanoyl-[acyl-carrier protein]. Malonyl-CoA + Acetyl-CoA <=> Dodecanoyl-[acyl-carrier protein] (R11671). Catalysed by 3-oxoacyl-[acyl-carrier protein] reductase: GCM10017557_01000, GCM10017557_01350, GCM10017557_04030, GCM10017557_14890, fabG (GCM10017557_21480), GCM10017557_26540, GCM10017557_31320, fabG (GCM10017557_35640), GCM10017557_38580, fabG (GCM10017557_61920), GCM10017557_64230, GCM10017557_64470, GCM10017557_69910, fabG (GCM10017557_70890), GCM10017557_73850, GCM10017557_79410, GCM10017557_80060, GCM10017557_80760, GCM10017557_81400; [acyl-carrier-protein] S-malonyltransferase: GCM10017557_10770, GCM10017557_57550; dodecanoy-ACP synthase: fabH3 (GCM10017557_78180); dodecanoy-ACP synthase: GCM10017557_78200; acyl carrier protein: GCM10017557_78170, GCM10017557_78190.
* L-Aspartate <=> Oxaloacetate. L-Aspartate + 2-Oxoglutarate <=> Oxaloacetate + L-Glutamate (R00355, EC 2.6.1.1). Catalysed by aspartate aminotransferase: GCM10017557_49010.
* Phosphoenolpyruvate + Glycerone <=> Pyruvate + Glycerone phosphate (R01012, EC 2.7.1.121). Catalysed by phosphoenolpyruvate---glycerone phosphotransferase subunit DhaK: dhaK (GCM10017557_02070), GCM10017557_75930.
* Glycerone phosphate <=> sn-Glycerol 1-phosphate. sn-Glycerol 1-phosphate + NAD+ <=> Glycerone phosphate + NADH + H+ (R05679, EC 1.1.1.261). Catalysed by glycerol-1-phosphate dehydrogenase [NAD(P)+]: GCM10017557_11490.
* Glycerone phosphate <=> sn-Glycerol 1-phosphate. sn-Glycerol 1-phosphate + NADP+ <=> Glycerone phosphate + NADPH + H+ (R05680, EC 1.1.1.261). Catalysed by glycerol-1-phosphate dehydrogenase [NAD(P)+]: GCM10017557_11490.
* Pyruvate <=> Phosphoenolpyruvate. ATP + Pyruvate <=> ADP + Phosphoenolpyruvate (R00200, EC 2.7.1.40). Catalysed by pyruvate kinase: GCM10017557_24920, GCM10017557_62080.
* Pyruvate <=> Acetyl-CoA. Pyruvate + CoA + NAD+ <=> Acetyl-CoA + CO2 + NADH + H+ (R00209, EC 1.2.1.104). Catalysed by pyruvate dehydrogenase E1 component: GCM10017557_57710, GCM10017557_60190; dihydrolipoyl dehydrogenase: GCM10017557_60220; pyruvate dehydrogenase E2 component (dihydrolipoyllysine-residue acetyltransferase): GCM10017557_60210.
* Pyruvate <=> Acetyl-CoA. 2 Reduced ferredoxin + Acetyl-CoA + CO2 + 2 H+ <=> 2 Oxidized ferredoxin + Pyruvate + CoA (R01196, EC 1.2.7.11). Catalysed by 2-oxoglutarate/2-oxoacid ferredoxin oxidoreductase subunit alpha: GCM10017557_48700; 2-oxoglutarate/2-oxoacid ferredoxin oxidoreductase subunit beta: GCM10017557_48690.
* Oxaloacetate <=> Phosphoenolpyruvate. GTP + Oxaloacetate <=> GDP + Phosphoenolpyruvate + CO2 (R00431, EC 4.1.1.32). Catalysed by phosphoenolpyruvate carboxykinase (GTP): pckG (GCM10017557_29080).
* Oxaloacetate <=> Phosphoenolpyruvate. ITP + Oxaloacetate <=> IDP + Phosphoenolpyruvate + CO2 (R00726, EC 4.1.1.32). Catalysed by phosphoenolpyruvate carboxykinase (GTP): pckG.
* 4-Coumarate <=> 4-Hydroxystyrene. 4-Coumarate <=> 4-Hydroxystyrene + CO2 (R02952, EC 4.1.1.102). Catalysed by flavin prenyltransferase: ubiX.
* Sinapyl alcohol <=> Syringyl lignin (R03919, EC 1.11.1.21). Catalysed by catalase-peroxidase: katG3 (GCM10017557_13080), katG (GCM10017557_19070).
* Dopamine <=> 3,4-Dihydroxyphenylacetaldehyde. Dopamine + H2O + Oxygen <=> 3,4-Dihydroxyphenylacetaldehyde + Ammonia + Hydrogen peroxide (R04300, EC 1.4.3.21, 1.4.3.4). Catalysed by monoamine oxidase: GCM10017557_05330; primary-amine oxidase: GCM10017557_02420, GCM10017557_17450.
* (S)-4-Hydroxymandelate <=> 4-Hydroxyphenylglyoxylate. (S)-4-Hydroxymandelate + Oxygen <=> 4-Hydroxyphenylglyoxylate + Hydrogen peroxide (R06633, EC 1.1.3.46). Catalysed by 4-hydroxymandelate oxidase: GCM10017557_81720.
* L-Tyrosine <=> 3,4-Dihydroxy-L-phenylalanine. L-Tyrosine + Oxygen <=> 3,4-Dihydroxy-L-phenylalanine + H2O (R00731, EC 1.14.18.1). Catalysed by tyrosinase: GCM10017557_54060.
* L-Tyrosine <=> 3-(4-Hydroxyphenyl)pyruvate. L-Tyrosine + 2-Oxoglutarate <=> 3-(4-Hydroxyphenyl)pyruvate + L-Glutamate (R00734, EC 2.6.1.1, 2.6.1.9). Catalysed by aspartate aminotransferase: GCM10017557_49010; histidinol-phosphate aminotransferase: pat, hisC, GCM10017557_64030.
* Tyramine <=> Dopamine. Tyramine + Oxygen + NADH + H+ <=> Dopamine + NAD+ + H2O (R02383, EC 1.14.18.1). Catalysed by tyrosinase: GCM10017557_54060.
* Coniferyl alcohol <=> Guaiacyl lignin (R02596, EC 1.11.1.21). Catalysed by catalase-peroxidase: katG3, katG.
* 4-Coumaryl alcohol <=> p-Hydroxyphenyl lignin (R04007, EC 1.11.1.21). Catalysed by catalase-peroxidase: katG3, katG.
* Isopentenyl diphosphate + Geranyl diphosphate <=> 2-cis,6-trans-Farnesyl diphosphate. Geranyl diphosphate + Isopentenyl diphosphate <=> 2-cis,6-trans-Farnesyl diphosphate + Diphosphate (R08528, EC 2.5.1.68). Catalysed by short-chain Z-isoprenyl diphosphate synthase: uppS (GCM10017557_28670).
* Dimethylallyl diphosphate <=> tRNA containing 6-isopentenyladenosine. Dimethylallyl diphosphate + tRNA adenine <=> Diphosphate + tRNA containing 6-isopentenyladenosine (R01122, EC 2.5.1.75). Catalysed by tRNA dimethylallyltransferase: miaA (GCM10017557_21200).
* Dimethylallyl diphosphate <=> 1-Hydroxy-2-methyl-2-butenyl 4-diphosphate. Dimethylallyl diphosphate + 2 Oxidized ferredoxin + H2O <=> 1-Hydroxy-2-methyl-2-butenyl 4-diphosphate + 2 Reduced ferredoxin + 2 H+ (R08210, EC 1.17.7.4). Catalysed by 4-hydroxy-3-methylbut-2-en-1-yl diphosphate reductase: ispH.
* Chorismate <=> 3-[(1-Carboxyvinyl)oxy]benzoate. Chorismate <=> 3-[(1-Carboxyvinyl)oxy]benzoate + H2O (R10666, EC 4.2.1.151). Catalysed by chorismate dehydratase: mqnA (GCM10017557_47920).
* 3-[(1-Carboxyvinyl)oxy]benzoate <=> 6-Amino-6-deoxyfutalosine. S-Adenosyl-L-methionine + 3-[(1-Carboxyvinyl)oxy]benzoate + H2O <=> 6-Amino-6-deoxyfutalosine + L-Methionine + HCO3- (R10667, EC 2.5.1.120). Catalysed by aminodeoxyfutalosine synthase: mqnE (GCM10017557_47850).
* Dehypoxanthine futalosine <=> Cyclic dehypoxanthine futalosine. Dehypoxanthine futalosine + S-Adenosyl-L-methionine <=> Cyclic dehypoxanthine futalosine + 5'-Deoxyadenosine + L-Methionine (R08588, EC 1.21.98.1). Catalysed by cyclic dehypoxanthinyl futalosine synthase: mqnC (GCM10017557_48280).
* Cyclic dehypoxanthine futalosine <=> 1,4-Dihydroxy-6-naphthoate. Cyclic dehypoxanthine futalosine <=> 1,4-Dihydroxy-6-naphthoate + Glycerone (R08589, EC 4.1.99.29). Catalysed by 5,8-dihydroxy-2-naphthoate synthase: mqnD (GCM10017557_37410).
* Menaquinone <=> Menaquinol. Menaquinone + H+ + NADH <=> Menaquinol + NAD+ (R02964, EC 1.6.5.2). Catalysed by NAD(P)H dehydrogenase (quinone): GCM10017557_58340; NAD(P)H dehydrogenase (quinone): wrbA (GCM10017557_24450), GCM10017557_80720; NAD(P)H dehydrogenase (quinone): GCM10017557_31330, GCM10017557_48670, GCM10017557_78310.
* 6-Amino-6-deoxyfutalosine <=> Futalosine. 6-Amino-6-deoxyfutalosine + H2O <=> Futalosine + Ammonia (R10695, EC 3.5.4.40). Catalysed by aminodeoxyfutalosine deaminase: GCM10017557_22180.
* Futalosine <=> Dehypoxanthine futalosine. Futalosine + H2O <=> Dehypoxanthine futalosine + Hypoxanthine (R08587, EC 3.2.2.26). Catalysed by futalosine hydrolase: mqnB (GCM10017557_37400).
* (2S,3S)-2,3-Dihydro-2,3-dihydroxybenzoate <=> 2,3-Dihydroxybenzoate. (2S,3S)-2,3-Dihydro-2,3-dihydroxybenzoate + NAD+ <=> 2,3-Dihydroxybenzoate + NADH + H+ (R01505, EC 1.3.1.28). Catalysed by 2,3-dihydro-2,3-dihydroxybenzoate dehydrogenase: dhbA (GCM10017557_24360), dhbA (GCM10017557_45840).
* 2,3-Dihydroxybenzoate <=> Enterochelin. 6 ATP + 3 2,3-Dihydroxybenzoate + 3 L-Serine <=> Enterochelin + 6 AMP + 6 Diphosphate (R07644, EC 6.3.2.14). Catalysed by enterobactin synthetase component D / holo-[acyl-carrier protein] synthase: GCM10017557_12500; 2,3-dihydroxybenzoate---[aryl-carrier protein] ligase: dhbE (GCM10017557_45820); L-serine---[L-seryl-carrier protein] ligase: GCM10017557_45790.
* Phylloquinol <=> Phylloquinone. Phylloquinone + NADH + H+ <=> Phylloquinol + NAD+ (R03816, EC 1.6.5.2). Catalysed by NAD(P)H dehydrogenase (quinone): GCM10017557_58340; NAD(P)H dehydrogenase (quinone): wrbA, GCM10017557_80720; NAD(P)H dehydrogenase (quinone): GCM10017557_31330, GCM10017557_48670, GCM10017557_78310.
* Diacetyl <=> (S)-Acetoin. Diacetyl + NADH + H+ <=> (S)-Acetoin + NAD+ (R09078, EC 1.1.1.304). Catalysed by meso-butanediol dehydrogenase / (S,S)-butanediol dehydrogenase / diacetyl reductase: GCM10017557_19470; meso-butanediol dehydrogenase / (S,S)-butanediol dehydrogenase / diacetyl reductase: GCM10017557_08350.
* L-Valine <=> 3-Methyl-2-oxobutanoic acid. L-Valine + Pyruvate <=> 3-Methyl-2-oxobutanoic acid + L-Alanine (R01215, EC 2.6.1.66). Catalysed by alanine-synthesizing transaminase: GCM10017557_15580, GCM10017557_29020.
* L-Valine <=> 3-Methyl-2-oxobutanoic acid. L-Valine + H2O + NAD+ <=> 3-Methyl-2-oxobutanoic acid + Ammonia + NADH + H+ (R01434, EC 1.4.1.23). Catalysed by valine dehydrogenase (NAD+): vdh (GCM10017557_39900).
* 2-Oxoglutarate <=> Succinyl-CoA. 2 Reduced ferredoxin + Succinyl-CoA + CO2 + 2 H+ <=> 2 Oxidized ferredoxin + 2-Oxoglutarate + CoA (R01197, EC 1.2.7.11, 1.2.7.3). Catalysed by 2-oxoglutarate/2-oxoacid ferredoxin oxidoreductase subunit alpha: GCM10017557_48700; 2-oxoglutarate/2-oxoacid ferredoxin oxidoreductase subunit beta: GCM10017557_48690.
* 2-Oxoglutarate <=> Succinyl-CoA. 2-Oxoglutarate + CoA + NAD+ <=> Succinyl-CoA + CO2 + NADH + H+ (R08549, EC 1.2.1.105). Catalysed by dihydrolipoyl dehydrogenase: GCM10017557_60220; multifunctional 2-oxoglutarate metabolism enzyme: kgd (GCM10017557_26170).
* L-Glutamate <=> 2-Oxoglutarate. 2 L-Glutamate + NADP+ <=> L-Glutamine + 2-Oxoglutarate + NADPH + H+ (R00114, EC 1.4.1.13). Catalysed by glutamate synthase (NADPH) large chain: GCM10017557_61720; glutamate synthase (NADPH) small chain: gltD (GCM10017557_61730), GCM10017557_62660.
* L-Glutamate <=> L-Glutamyl 5-phosphate. ATP + L-Glutamate <=> ADP + L-Glutamyl 5-phosphate (R00239, EC 2.7.2.11). Catalysed by glutamate 5-kinase: proB (GCM10017557_55460).
* L-Glutamate <=> N-Acetyl-L-glutamate. Acetyl-CoA + L-Glutamate <=> CoA + N-Acetyl-L-glutamate (R00259, EC 2.3.1.1). Catalysed by amino-acid N-acetyltransferase: GCM10017557_46790; glutamate N-acetyltransferase / amino-acid N-acetyltransferase: argJ2 (GCM10017557_20610), argJ (GCM10017557_67420); N-acetylglutamate synthase: GCM10017557_27710.
* N-Acetyl-L-glutamate <=> N-Acetyl-L-glutamate 5-phosphate. ATP + N-Acetyl-L-glutamate <=> ADP + N-Acetyl-L-glutamate 5-phosphate (R02649, EC 2.7.2.8). Catalysed by acetylglutamate kinase: argB (GCM10017557_67430).
* L-Glutamate + L-Aspartate 4-semialdehyde <=> 2-Oxoglutarate + L-2,4-Diaminobutanoate (R06977, EC 2.6.1.76). Catalysed by diaminobutyrate-2-oxoglutarate transaminase: ectB (GCM10017557_63900).
* Links L-2,4-Diaminobutanoate and 1,3-Diaminopropane. L-2,4-Diaminobutanoate <=> 1,3-Diaminopropane + CO2 (R07650, EC 4.1.1.86). Catalysed by L-2,4-diaminobutyrate decarboxylase: GCM10017557_52960.
* Uroporphyrinogen I <=> Coproporphyrinogen I. Uroporphyrinogen I <=> Coproporphyrinogen I + 4 CO2 (R04972, EC 4.1.1.37). Catalysed by uroporphyrinogen decarboxylase: hemE.
* Coproporphyrinogen III <=> Coproporphyrin III. Coproporphyrinogen III + 3 Oxygen <=> Coproporphyrin III + 3 Hydrogen peroxide (R04178, EC 1.3.3.15). Catalysed by protoporphyrinogen/coproporphyrinogen III oxidase: GCM10017557_18110.
* Protoporphyrin <=> Magnesium protoporphyrin. ATP + Protoporphyrin + Magnesium cation + H2O <=> ADP + Orthophosphate + Magnesium protoporphyrin + 2 H+ (R03877, EC 6.6.1.1). Catalysed by magnesium chelatase subunit D: GCM10017557_64090.
* Heme <=> Heme O. Heme + H2O + trans,trans-Farnesyl diphosphate <=> Heme O + Diphosphate (R07411, EC 2.5.1.141). Catalysed by heme o synthase: ctaB (GCM10017557_63120).
* Heme O <=> Heme A. Heme O + H2O + 2 Acceptor <=> Heme A + 2 Reduced acceptor (R07412, EC 1.17.99.9). Catalysed by heme a synthase: GCM10017557_63160.
* Heme <=> Biliverdin. Heme + 6 Reduced ferredoxin + 3 Oxygen + 6 H+ <=> Biliverdin + Fe2+ + CO + 6 Oxidized ferredoxin + 3 H2O (R11579, EC 1.14.15.20). Catalysed by heme oxygenase (biliverdin-producing, ferredoxin): GCM10017557_59450.
* 3-Phospho-D-glycerate <=> 3-Phospho-D-glyceroyl phosphate. ATP + 3-Phospho-D-glycerate <=> ADP + 3-Phospho-D-glyceroyl phosphate (R01512, EC 2.7.2.3). Catalysed by phosphoglycerate kinase: pgk (GCM10017557_63020).
* 3-Phospho-D-glycerate <=> 3-Phosphonooxypyruvate. 3-Phospho-D-glycerate + NAD+ <=> 3-Phosphonooxypyruvate + NADH + H+ (R01513, EC 1.1.1.95). Catalysed by D-3-phosphoglycerate dehydrogenase / 2-oxoglutarate reductase: GCM10017557_23630, GCM10017557_71630.
* L-Serine <=> Pyruvate. L-Serine <=> Pyruvate + Ammonia (R00220, EC 4.3.1.17, 4.3.1.19). Catalysed by L-serine dehydratase: sdaA (GCM10017557_24150); threonine dehydratase: GCM10017557_29260.
* L-Serine <=> O-Phospho-L-serine. O-Phospho-L-serine + H2O <=> L-Serine + Orthophosphate (R00582, EC 3.1.3.3). Catalysed by phosphoserine phosphatase: GCM10017557_41510, GCM10017557_64550.
* O-Phospho-L-serine <=> 3-Phosphonooxypyruvate. O-Phospho-L-serine + 2-Oxoglutarate <=> 3-Phosphonooxypyruvate + L-Glutamate (R04173, EC 2.6.1.52). Catalysed by phosphoserine aminotransferase: serC (GCM10017557_36890).
* L-Serine <=> L-Cysteine. L-Serine + Hydrogen sulfide <=> L-Cysteine + H2O (R00891, EC 4.2.1.22). Catalysed by cystathionine beta-synthase: GCM10017557_31990.
* L-Serine <=> L-Cystathionine. L-Serine + L-Homocysteine <=> L-Cystathionine + H2O (R01290, EC 4.2.1.22). Catalysed by cystathionine beta-synthase: GCM10017557_31990.
* L-Cystathionine <=> L-Cysteine. L-Cystathionine + H2O <=> L-Cysteine + Ammonia + 2-Oxobutanoate (R01001, EC 4.4.1.1). Catalysed by cystathionine gamma-lyase: cysA (GCM10017557_41470).
* L-Homocysteine <=> L-Methionine. 5-Methyltetrahydrofolate + L-Homocysteine <=> Tetrahydrofolate + L-Methionine (R00946, EC 2.1.1.13). Catalysed by 5-methyltetrahydrofolate--homocysteine methyltransferase: GCM10017557_66650.
* 2-(2'-Methylthio)ethylmalic acid <=> 3-(2'-Methylthio)ethylmalic acid (R08620, EC 4.2.1.170). Catalysed by 3-isopropylmalate/(R)-2-methylmalate dehydratase large subunit: leuC.
* 2-Oxo-5-methylthiopentanoic acid <=> Homomethionine. 2-Oxo-5-methylthiopentanoic acid + L-Amino acid <=> Homomethionine + 2-Oxo acid (R08622, EC 2.6.1.-). Catalysed by branched-chain amino acid aminotransferase: ilvE, GCM10017557_67800.
* L-Homocysteine <=> L-Methionine. S-Methyl-L-methionine + L-Homocysteine <=> 2 L-Methionine (R11063, EC 2.1.1.10). Catalysed by homocysteine S-methyltransferase: mmuM (GCM10017557_16840).
* D-Glycerate <=> 2-Phospho-D-glycerate. D-Glycerate + ATP <=> 2-Phospho-D-glycerate + ADP (R08572, EC 2.7.1.165). Catalysed by glycerate 2-kinase: GCM10017557_14410.
* 2-Phospho-D-glycerate <=> Phosphoenolpyruvate. 2-Phospho-D-glycerate <=> Phosphoenolpyruvate + H2O (R00658, EC 4.2.1.11). Catalysed by enolase 1/2/3: eno1 (GCM10017557_32200).
* 2-Phospho-D-glycerate <=> 3-Phospho-D-glycerate (R01518, EC 5.4.2.11). Catalysed by 2,3-bisphosphoglycerate-dependent phosphoglycerate mutase: gpmA (GCM10017557_38410).
* Ammonia <=> L-Glutamine. L-Glutamine + H2O <=> L-Glutamate + Ammonia (R00256, EC 3.5.1.2, 6.3.5.5). Catalysed by glutaminase: glsA (GCM10017557_75610); carbamoyl-phosphate synthase large subunit: carB; carbamoyl-phosphate synthase small subunit: carA; phosphoribosylformylglycinamidine synthase subunit PurQ / glutaminase: purQ (GCM10017557_39970).
* Acarbose <=> Acarbose 7IV-phosphate. ATP + Acarbose <=> ADP + Acarbose 7IV-phosphate (R11184, EC 2.7.1.187). Catalysed by acarbose 7IV-phosphotransferase: GCM10017557_11810.
* L-Proline <=> (S)-1-Pyrroline-5-carboxylate. L-Proline + NAD+ <=> (S)-1-Pyrroline-5-carboxylate + NADH + H+ (R01248, EC 1.5.1.2). Catalysed by pyrroline-5-carboxylate reductase: proC (GCM10017557_47080).
* L-Proline <=> (S)-1-Pyrroline-5-carboxylate. L-Proline + NADP+ <=> (S)-1-Pyrroline-5-carboxylate + NADPH + H+ (R01251, EC 1.5.1.2). Catalysed by pyrroline-5-carboxylate reductase: proC.
* L-Proline <=> (S)-1-Pyrroline-5-carboxylate. L-Proline + Quinone <=> (S)-1-Pyrroline-5-carboxylate + Hydroquinone (R01253, EC 1.5.5.2). Catalysed by proline dehydrogenase: GCM10017557_23540.
* ATP + Glycerol <=> ADP + sn-Glycerol 3-phosphate (R00847, EC 2.7.1.30). Catalysed by glycerol kinase: glpK2 (GCM10017557_66620), glpK2 (GCM10017557_69320), glpK1 (GCM10017557_79240).
* Links sn-Glycerol 3-phosphate and Glycerol. sn-Glycerol 3-phosphate + H2O <=> Glycerol + Orthophosphate (R00841, EC 3.1.3.21). Catalysed by glycerol-1-phosphatase: GCM10017557_64750.
* Links D-Glyceraldehyde and D-Glycerate. D-Glyceraldehyde + NAD+ + H2O <=> D-Glycerate + NADH + H+ (R01752, EC 1.2.1.3). Catalysed by aldehyde dehydrogenase (NAD+): GCM10017557_00500, GCM10017557_29770, GCM10017557_46320, GCM10017557_58430, GCM10017557_65640.
* Links Triacylglycerol and 1,2-Diacyl-sn-glycerol. Triacylglycerol + H2O <=> 1,2-Diacyl-sn-glycerol + Fatty acid (R02250, EC 3.1.1.3). Catalysed by triacylglycerol lipase: GCM10017557_10800.
* CDP-diacylglycerol <=> Phosphatidylserine. CDP-diacylglycerol + L-Serine <=> CMP + Phosphatidylserine (R01800, EC 2.7.8.8). Catalysed by CDP-diacylglycerol---serine O-phosphatidyltransferase: GCM10017557_14340.
* Phosphatidylserine <=> Phosphatidylethanolamine. Phosphatidylserine <=> Phosphatidylethanolamine + CO2 (R02055, EC 4.1.1.65). Catalysed by phosphatidylserine decarboxylase: psd (GCM10017557_14330).
* Phosphatidate <=> CDP-diacylglycerol. CTP + Phosphatidate <=> Diphosphate + CDP-diacylglycerol (R01799, EC 2.7.7.41). Catalysed by phosphatidate cytidylyltransferase: GCM10017557_22480.
* Phosphatidate <=> 1-Acyl-sn-glycerol 3-phosphate. Phosphatidate + CoA <=> 1-Acyl-sn-glycerol 3-phosphate + Acyl-CoA (R02241, EC 2.3.1.51). Catalysed by 1-acyl-sn-glycerol-3-phosphate acyltransferase: GCM10017557_60760, GCM10017557_65030, GCM10017557_67560, GCM10017557_71880.
* Phosphatidylcholine <=> 1,2-Diacyl-sn-glycerol. Phosphatidylcholine + H2O <=> 1,2-Diacyl-sn-glycerol + Choline phosphate (R01312, EC 3.1.4.3). Catalysed by phospholipase C: plcC (GCM10017557_12150).
* Phosphatidylethanolamine <=> 1,2-Diacyl-sn-glycerol. Phosphatidylethanolamine + H2O <=> 1,2-Diacyl-sn-glycerol + Ethanolamine phosphate (R02052, EC 3.1.4.3). Catalysed by phospholipase C: plcC.
* ADP <=> ATP. ATP + NDP <=> ADP + Nucleoside triphosphate (R00331, EC 2.7.4.6). Catalysed by nucleoside-diphosphate kinase: ndk (GCM10017557_55290).
* L-Ornithine <=> L-Glutamate 5-semialdehyde. L-Ornithine + 2-Oxoglutarate <=> L-Glutamate 5-semialdehyde + L-Glutamate (R00667, EC 2.6.1.13). Catalysed by ornithine--oxo-acid transaminase: GCM10017557_11350, GCM10017557_71890.
* L-Glutamate 5-semialdehyde <=> L-Glutamyl 5-phosphate. L-Glutamate 5-semialdehyde + Orthophosphate + NADP+ <=> L-Glutamyl 5-phosphate + NADPH + H+ (R03313, EC 1.2.1.41). Catalysed by glutamate-5-semialdehyde dehydrogenase: proA (GCM10017557_55480).
* N-Acetyl-L-glutamate 5-semialdehyde <=> N-Acetyl-L-glutamate 5-phosphate. N-Acetyl-L-glutamate 5-semialdehyde + Orthophosphate + NADP+ <=> N-Acetyl-L-glutamate 5-phosphate + NADPH + H+ (R03443, EC 1.2.1.38). Catalysed by N-acetyl-gamma-glutamyl-phosphate reductase: argC (GCM10017557_67410).
* L-Ornithine <=> Putrescine. L-Ornithine <=> Putrescine + CO2 (R00670, EC 4.1.1.17). Catalysed by ornithine decarboxylase: GCM10017557_00690.
* N-Methylputrescine <=> 1-Methylpyrrolinium. N-Methylputrescine + Oxygen + H+ <=> 1-Methylpyrrolinium + Hydrogen peroxide + Ammonia (R04027, EC 1.4.3.21). Catalysed by primary-amine oxidase: GCM10017557_02420, GCM10017557_17450.
* S-Adenosylmethioninamine + Putrescine <=> Spermidine. S-Adenosylmethioninamine + Putrescine <=> 5'-Methylthioadenosine + Spermidine (R01920, EC 2.5.1.16). Catalysed by spermidine synthase: speE2 (GCM10017557_44850).
* sn-Glycerol 3-phosphate <=> Glycerone phosphate. sn-Glycerol 3-phosphate + NAD+ <=> Glycerone phosphate + NADH + H+ (R00842, EC 1.1.1.94). Catalysed by glycerol-3-phosphate dehydrogenase (NAD(P)+): gpsA (GCM10017557_23080).
* sn-Glycerol 3-phosphate <=> Glycerone phosphate. sn-Glycerol 3-phosphate + NADP+ <=> Glycerone phosphate + NADPH + H+ (R00844, EC 1.1.1.94). Catalysed by glycerol-3-phosphate dehydrogenase (NAD(P)+): gpsA.
* sn-Glycerol 3-phosphate <=> Glycerone phosphate. sn-Glycerol 3-phosphate + FAD <=> Glycerone phosphate + FADH2 (R00848, EC 1.1.5.3). Catalysed by glycerol-3-phosphate dehydrogenase: GCM10017557_31510, GCM10017557_66610.
* D-Ribulose 5-phosphate <=> D-Xylulose 5-phosphate (R01529, EC 5.1.3.1). Catalysed by ribulose-phosphate 3-epimerase: rpe (GCM10017557_68540).
* 2-Polyprenyl-6-methoxy-1,4-benzoquinone <=> 2-Polyprenyl-3-methyl-6-methoxy-1,4-benzoquinone. 2-Polyprenyl-6-methoxy-1,4-benzoquinone + S-Adenosyl-L-methionine <=> 2-Polyprenyl-3-methyl-6-methoxy-1,4-benzoquinone + S-Adenosyl-L-homocysteine (R08774). Catalysed by demethylmenaquinone methyltransferase / 2-methoxy-6-polyprenyl-1,4-benzoquinol methylase: menG.
* 2-Polyprenyl-3-methyl-6-methoxy-1,4-benzoquinone <=> 2-Polyprenyl-3-methyl-5-hydroxy-6-methoxy-1,4-benzoquinone. 2-Polyprenyl-3-methyl-6-methoxy-1,4-benzoquinone + Reduced acceptor + Oxygen <=> 2-Polyprenyl-3-methyl-5-hydroxy-6-methoxy-1,4-benzoquinone + Acceptor + H2O (R08775, EC 1.14.13.-). Catalysed by 3-demethoxyubiquinol 3-hydroxylase: GCM10017557_11140.
* D-Fructose 6-phosphate <=> D-Fructose 1,6-bisphosphate. ATP + D-Fructose 6-phosphate <=> ADP + D-Fructose 1,6-bisphosphate (R00756, EC 2.7.1.11). Catalysed by ATP-dependent phosphofructokinase / diphosphate-dependent phosphofructokinase: pfkA2 (GCM10017557_24890), pfkA1 (GCM10017557_60790), pfkA3 (GCM10017557_71980).
* D-Fructose 1,6-bisphosphate <=> Glycerone phosphate + D-Glyceraldehyde 3-phosphate (R01068, EC 4.1.2.13). Catalysed by fructose-bisphosphate aldolase, class II: GCM10017557_02030, fba (GCM10017557_44890).
* D-Glyceraldehyde 3-phosphate <=> Glycerone phosphate (R01015, EC 5.3.1.1). Catalysed by triosephosphate isomerase (TIM): GCM10017557_02960, tpiA (GCM10017557_63030).
* D-Glyceraldehyde 3-phosphate <=> 3-Phospho-D-glyceroyl phosphate. D-Glyceraldehyde 3-phosphate + Orthophosphate + NAD+ <=> 3-Phospho-D-glyceroyl phosphate + NADH + H+ (R01061, EC 1.2.1.12). Catalysed by glyceraldehyde 3-phosphate dehydrogenase (phosphorylating): GCM10017557_02040, gap (GCM10017557_63010).
* D-Glyceraldehyde 3-phosphate + D-Fructose 6-phosphate <=> D-Erythrose 4-phosphate + D-Xylulose 5-phosphate. D-Fructose 6-phosphate + D-Glyceraldehyde 3-phosphate <=> D-Erythrose 4-phosphate + D-Xylulose 5-phosphate (R01067, EC 2.2.1.1). Catalysed by transketolase: GCM10017557_12670, GCM10017557_13960, GCM10017557_63110.
* D-Glyceraldehyde 3-phosphate + Sedoheptulose 7-phosphate <=> D-Xylulose 5-phosphate + D-Ribose 5-phosphate. Sedoheptulose 7-phosphate + D-Glyceraldehyde 3-phosphate <=> D-Ribose 5-phosphate + D-Xylulose 5-phosphate (R01641, EC 2.2.1.1). Catalysed by transketolase: GCM10017557_12670, GCM10017557_13960, GCM10017557_63110.
* D-Ribose 5-phosphate <=> 5-Phospho-alpha-D-ribose 1-diphosphate. ATP + D-Ribose 5-phosphate <=> AMP + 5-Phospho-alpha-D-ribose 1-diphosphate (R01049, EC 2.7.6.1). Catalysed by ribose-phosphate pyrophosphokinase: prs (GCM10017557_32460).
* D-Ribose 5-phosphate <=> D-Ribulose 5-phosphate (R01056, EC 5.3.1.6). Catalysed by ribose 5-phosphate isomerase B: GCM10017557_02970, GCM10017557_17880, GCM10017557_55080.
* D-Glyceraldehyde 3-phosphate + Sedoheptulose 7-phosphate <=> D-Erythrose 4-phosphate + D-Fructose 6-phosphate. Sedoheptulose 7-phosphate + D-Glyceraldehyde 3-phosphate <=> D-Erythrose 4-phosphate + D-Fructose 6-phosphate (R08575, EC 2.2.1.2). Catalysed by transaldolase: tal1 (GCM10017557_12680), tal2 (GCM10017557_63100).
* D-Fructose 6-phosphate <=> D-Fructose 1,6-bisphosphate. D-Fructose 1,6-bisphosphate + H2O <=> D-Fructose 6-phosphate + Orthophosphate (R00762, EC 3.1.3.11). Catalysed by fructose-1,6-bisphosphatase II: GCM10017557_28500.
* D-Fructose 6-phosphate <=> D-Fructose 1,6-bisphosphate. Diphosphate + D-Fructose 6-phosphate <=> Orthophosphate + D-Fructose 1,6-bisphosphate (R00764, EC 2.7.1.90). Catalysed by ATP-dependent phosphofructokinase / diphosphate-dependent phosphofructokinase: pfkA2, pfkA1, pfkA3.

Name of this pathway: Biosynthesis of secondary metabolites - Streptomyces aurantiacus
KEGG pathway sgm01110
